Organism: Homo sapiens
Category: Metabolic

Summary:
A triglyceride (TG, triacylglycerol, TAG, or triacylglyceride) is an ester derived from glycerol and three fatty acids. Triglycerides are the main constituents of body fat in humans and other animals, as well as vegetable fat. They are also present in the blood to enable the bidirectional transference of adipose fat and blood glucose from the liver, and are a major component of human skin oils. (Wikipedia) De novo biosynthesis of triglycerides is also known as the phosphatidic acid pathway, and it is mainly associated with the liver and adipose tissue. All membrane-localized enzymes are coloured dark green in the image. First, dihydroxyacetone phosphate (or glycerone phosphate) from glycolysis is used by the cytosolic enzyme glycerol-3-phosphate dehydrogenase [NAD(+)] to synthesize sn-glycerol 3-phosphate. Second, the mitochondrial outer membrane enzyme glycerol-3-phosphate acyltransferase esterifies an acyl-group to the sn-1 position of sn-glycerol 3-phosphate to form 1-acyl-sn-glycerol 3-phosphate (lysophosphatidic acid or LPA). The next three steps are localized to the endoplasmic reticulum membrane. The enzyme 1-acyl-sn-glycerol-3-phosphate acyltransferase converts LPA into phosphatidic acid (1,2-diacyl-sn-glycerol 3-phosphate) by esterifying an acyl-group to the sn-2 position of the glycerol backbone. Next, magnesium-dependent phosphatidate phosphatase catalyzes the conversion of phosphatidic acid into diacylglycerol. Last, the enzyme diacylglycerol O-acyltransferase synthesizes triacylglycerol from diacylglycerol and a fatty acyl-CoA.

Reactions:
1. NADH + Dihydroxyacetone phosphate + Hydrogen Ion => NAD + Glycerol 3-phosphate; catalysed by Glycerol-3-phosphate dehydrogenase [NAD(+)], cytoplasmic (GPD1)
2. Eicosanoyl-CoA + Glycerol 3-phosphate => Coenzyme A + LPA(20:0/0:0); catalysed by Glycerol-3-phosphate acyltransferase 1, mitochondrial (GPAM)
3. LPA(20:0/0:0) + Eicosadienoyl-CoA => Coenzyme A + PA(20:0/20:2(11Z,14Z)); catalysed by 1-acyl-sn-glycerol-3-phosphate acyltransferase alpha (AGPAT1)
4. Water + PA(20:0/20:2(11Z,14Z)) => DG(20:0/20:2(11Z,14Z)/0:0) + Phosphate; catalysed by Phosphatidate phosphatase LPIN1 (LPIN1)
5. DG(20:0/20:2(11Z,14Z)/0:0) + Eicosatetraenoyl-CoA => Coenzyme A + TG(20:0/20:2(11Z,14Z)/20:4(8Z,11Z,14Z,17Z)); catalysed by Diacylglycerol O-acyltransferase 1 (DGAT1)

Linked pathways:
Glycolysis via Dihydroxyacetone phosphate

Proteins:
Glycerol-3-phosphate acyltransferase 1, mitochondrial (GPAM, Q9HCL2); Glycerol-3-phosphate dehydrogenase [NAD(+)], cytoplasmic (GPD1, P21695); 1-acyl-sn-glycerol-3-phosphate acyltransferase alpha (AGPAT1, Q99943); Diacylglycerol O-acyltransferase 1 (DGAT1, O75907); Phosphatidate phosphatase LPIN1 (LPIN1, Q14693)

Metabolites:
Coenzyme A; DG(20:0/20:2(11Z,14Z)/0:0); Dihydroxyacetone phosphate; Eicosadienoyl-CoA; Eicosanoyl-CoA; Eicosatetraenoyl-CoA; Glycerol 3-phosphate; Hydrogen Ion; LPA(20:0/0:0); NAD; NADH; PA(20:0/20:2(11Z,14Z)); Phosphate; TG(20:0/20:2(11Z,14Z)/20:4(8Z,11Z,14Z,17Z)); Water

References:
PMID 18238778, PMID 21873652, PMID 16214399, PMID 8944226, PMID 24549054, PMID 7772607, PMID 14702039, PMID 17974005

Pathway: De Novo Triacylglycerol Biosynthesis TG(20:0/20:2(11Z,14Z)/20:4(8Z,11Z,14Z,17Z)) (SMP0033812, PW034714)